Thiamine metabolism in Geodermatophilus chilensis
Subsystem of 2035835.0 (lanl/friendlyNets), a genome-scale metabolic model of Geodermatophilus chilensis. It holds 12 reactions and 15 genes.
The model file names no subsystems; reactions are grouped by the subsystem or pathway that their identifiers have in BiGG, VMH, KEGG or MetaCyc, so a group may be only a fragment of its pathway.

1. Thiamin hydrolase (rxn01537_c0), EC 3.5.99.2
   H2O + Thiamin → 4-Methyl-5--2-hydroxyethyl-thiazole + H+ + Toxopyrimidine  (cytosol)
   Genes: WP_100500525.1 or WP_100502298.1 or WP_100502297.1 or WP_100500524.1

2. ATP:4-amino-5-hydroxymethyl-2-methylpyrimidine 5-phosphotransferase (rxn02484_c0), EC 2.7.1.49
   Toxopyrimidine + ATP → 4-Amino-5-phosphomethyl-2-methylpyrimidine + ADP + H+  (cytosol)
   Genes: WP_100498001.1

3. ATP:4-amino-2-methyl-5-phosphomethylpyrimidine phosphotransferase (rxn03108_c0), EC 2.7.4.7
   ATP + H+ + 4-Amino-5-phosphomethyl-2-methylpyrimidine → ADP + 4-Amino-2-methyl-5-diphosphomethylpyrimidine  (cytosol)
   Genes: WP_100498001.1

4. 2-methyl-4-amino-5-hydroxymethylpyrimidine-diphosphate:4-methyl-5-(2-phosphoethyl)-thiazole 2-methyl-4-aminopyridine-5-methenyltransferase (rxn02305_c0), EC 2.5.1.3
   4-Methyl-5--2-phosphoethyl-thiazole + 4-Amino-2-methyl-5-diphosphomethylpyrimidine → Thiamine phosphate + PPi  (cytosol)
   Genes: WP_198588398.1 or WP_198588399.1 or WP_100498000.1

5. ATP:thiamin-phosphate phosphotransferase (rxn00438_c0), EC 2.7.4.16
   ATP + H+ + Thiamine phosphate → ADP + TPP  (cytosol)
   Genes: WP_232806736.1

6. thiamine-phosphate diphosphorylase (rxn23042_c0), EC 2.5.1.3
   2 H+ + 4-Amino-2-methyl-5-diphosphomethylpyrimidine + 2-(2-Carboxy-4-methylthiazol-5-yl)ethyl phosphate → CO2 + PPi + Thiamine phosphate  (cytosol)
   Genes: WP_198588398.1 or WP_198588399.1 or WP_100498000.1

7. thiC (gene name) (rxn20643_c0), EC 4.1.99.17
   S-Adenosyl-L-methionine + AIR ⇌ CO + Formate + L-Methionine + H+ + 4-Amino-5-phosphomethyl-2-methylpyrimidine + 5'-Deoxyadenosine  (cytosol)
   Genes: WP_100497993.1

8. rxn02485 (rxn02485_c0)
   Toxopyrimidine → AIR  (cytosol)

9. ATP:4-methyl-5-(2-hydroxyethyl)-thiazole 2-phosphotransferase (rxn03075_c0), EC 2.7.1.50
   ATP + 4-Methyl-5--2-hydroxyethyl-thiazole → ADP + H+ + 4-Methyl-5--2-phosphoethyl-thiazole  (cytosol)
   Genes: WP_100497999.1

10. 1-Deoxy-D-xylulose-5-phosphate pyruvate-lyase (carboxylating) (rxn03909_c0), EC 2.2.1.7
   Pyruvate + H+ + Glyceraldehyde3-phosphate → CO2 + 1-deoxy-D-xylulose5-phosphate  (cytosol)
   Genes: WP_100500177.1

11. glycine oxidase (rxn23045_c0), EC 1.4.3.19
   O2 + Glycine → Iminoglycine + H2O2  (cytosol)
   Genes: WP_100501634.1 or WP_269799603.1

12. 2-(2-carboxy-4-methylthiazol-5-yl)ethyl phosphate isomerase (rxn16823_c0), EC 5.3.99.10
   (2R,5Z)-4-methyl-5-[2-(phosphonatooxy)ethylidene]-2,5-dihydro-1,3-thiazole-2-carboxylate → 2-(2-Carboxy-4-methylthiazol-5-yl)ethyl phosphate  (cytosol)
   Genes: WP_100501627.1

Genes: WP_198588398.1, WP_198588399.1, WP_100498000.1, WP_100498001.1, WP_100500525.1, WP_100502298.1, WP_100502297.1, WP_100500524.1, WP_100500177.1, WP_100497999.1, WP_232806736.1, WP_100501634.1, WP_269799603.1, WP_100501627.1, WP_100497993.1